Aminosugar metabolism in Eubacterium eligens ATCC 27750
Subsystem of AGORA 1.03 Eubacterium eligens ATCC 27750, a genome-scale metabolic model of Eubacterium eligens ATCC 27750. It holds 11 reactions and 10 genes.

1. Phosphoacetylglucosamine Mutase (ACGAMPM), EC 5.4.2.3
   N-acetyl-D-glucosamine 6-phosphate(2-) <-> N-Acetyl-D-glucosamine 1-phosphate  (cytosol)
   Genes: g.1895.peg.931

2. UDP-N-Acetylglucosamine Diphosphorylase (UAGDP), EC 2.7.7.23
   N-Acetyl-D-glucosamine 1-phosphate + proton + UTP -> Diphosphate + UDP-N-acetyl-alpha-D-glucosamine(2-)  (cytosol)
   Genes: 515620.4.peg.1172

3. UDP-N-acetylglucosamine 2-epimerase (UAG2E), EC 5.1.3.14
   UDP-N-acetyl-alpha-D-glucosamine(2-) <-> UDP-N-acetyl-D-mannosamine  (cytosol)
   Genes: g.1895.peg.1797 or g.1895.peg.1743

4. beta-1,4-N-acetylmannosaminyltransferase (UACMAMAT)
   UDP-N-acetyl-D-mannosamine + Undecaprenyl diphospho N-acetyl-glucosamine <-> N-Acetyl-beta-D-mannosaminyl-1,4-N-acetyl-D- glucosaminyldiphosphoundecaprenol + proton + UDP  (cytosol)
   Genes: unknown gene

5. UDP-N-acetyl-D-glucosamine 2-epimerase (Hydrolysis) (UAG2EMA), EC 3.2.1.183, 5.1.3.14, 5.1.3.7
   Water + UDP-N-acetyl-alpha-D-glucosamine(2-) <-> N-acetyl-D-mannosamine + proton + UDP  (cytosol)
   Genes: g.1895.peg.1797 or g.1895.peg.1743

6. UDP-N-Acetylglucosamine 4-Epimerase (UAG4E), EC 5.1.3.2, 5.1.3.7
   UDP-N-acetyl-alpha-D-glucosamine(2-) <-> UDP-N-acetyl-D-galactosamine(2-)  (cytosol)
   Genes: g.1895.peg.560

7. UDP-N-acetylglucosamine 1-carboxyvinyltransferase (EC 2.5.1.7) (UAGCVT_r)
   Phosphoenolpyruvate + UDP-N-acetyl-alpha-D-glucosamine(2-) <-> hydrogenphosphate + UDP-N-acetyl-3-O-(1-carboxyvinyl)-D-glucosamine  (cytosol)
   Genes: g.1895.peg.2075

8. N-Acetylglucosamine-6-Phosphate Deacetylase (AGDC), EC 3.5.1.25
   N-acetyl-D-glucosamine 6-phosphate(2-) + Water -> acetate + D-Glucosamine 6-phosphate  (cytosol)
   Genes: g.1895.peg.1847

9. Glucosamine-6-Phosphate Deaminase (G6PDA), EC 3.5.99.6
   D-Glucosamine 6-phosphate + Water -> D-Fructose 6-phosphate + Ammonium  (cytosol)
   Genes: g.1895.peg.1091

10. Glutamine-Fructose-6-Phosphate Transaminase (GF6PTA), EC 2.6.1.16
   D-Fructose 6-phosphate + L-glutamine -> D-Glucosamine 6-phosphate + L-glutamate(1-)  (cytosol)
   Genes: 515620.4.peg.1173

11. UDPgalactopyranose mutase (UDPGALM), EC 5.4.99.9
   UDP-D-galactose(2-) -> UDP-D-galacto-1,4-furanose  (cytosol)
   Genes: g.1895.peg.103

Genes: g.1895.peg.931, g.1895.peg.1847, g.1895.peg.1091, 515620.4.peg.1173, g.1895.peg.1797, g.1895.peg.1743, g.1895.peg.560, g.1895.peg.2075, 515620.4.peg.1172, g.1895.peg.103